Alanine and Aspartate Metabolism in Escherichia coli str. K-12 substr. MG1655
Subsystem of iCH360 (elixir2026-project22/automatic_layout_following_our_rules), a genome-scale metabolic model of Escherichia coli str. K-12 substr. MG1655. It holds 4 reactions and 12 genes.
The model file names no subsystems; reactions are grouped by the subsystem or pathway that their identifiers have in BiGG, VMH, KEGG or MetaCyc, so a group may be only a fragment of its pathway.

reaction | equation | compartment | EC | gene rule | PMID
ALATA_L: L-alanine transaminase | 2-Oxoglutarate + L-Alanine <=> L-Glutamate + Pyruvate | cytosol | 2.6.1.2 | alaC or alaA or argD or aspC or astC or gabT or patA or puuE or serC or tyrB | -
ASPTA: Aspartate transaminase | 2-Oxoglutarate + L-Aspartate <=> L-Glutamate + Oxaloacetate | cytosol | 2.6.1.1 | aspC or tyrB | -
ASNS2: Asparagine synthetase | L-Aspartate + ATP + Ammonium => AMP + L-Asparagine + H+ + Diphosphate | cytosol | 6.3.1.1, 6.3.5.4 | asnB or asnA | -
ASNS1: Asparagine synthase (glutamine-hydrolysing) | L-Aspartate + ATP + L-Glutamine + H2O => AMP + L-Asparagine + L-Glutamate + H+ + Diphosphate | cytosol | 6.3.5.4 | asnB | -